Inositol phosphate metabolism in Lactiplantibacillus plantarum ZJ316
Subsystem of 1284663.3 (emmamglass/PATHGENN), a genome-scale metabolic model of Lactiplantibacillus plantarum ZJ316. It holds 4 reactions and 6 genes.
The model file names no subsystems; reactions are grouped by the subsystem or pathway that their identifiers have in BiGG, VMH, KEGG or MetaCyc, so a group may be only a fragment of its pathway.
Gene identifiers with a prefix, such as lpl:lp_2147, appear to be sequence matches in KEGG and can belong to other species.

reaction | equation | compartment | EC | gene rule | PMID
1D-myo-Inositol 1-phosphate phosphohydrolase | Inositol 1-phosphate + H2O -> L-Inositol + Phosphate | cytosol | 3.1.3.25 | lpl:lp_2147 or eat:EAT1b_2794 | -
1D-myo-Inositol 4-phosphate phosphohydrolase | Inositol 4-phosphate + H2O -> Phosphate + L-Inositol | cytosol | 3.1.3.25 | lpl:lp_2147 or eat:EAT1b_2794 | -
scyllo-inositol:NADP+ oxidoreductase | scyllo-Inositol + NADP <-> 2-Inosose + NADPH + H+ | cytosol | 1.1.1.-, 1.1.1.371 | liv:LIV_1702 or cbae:COR50_07885 or lpr:LBP_cg2137 | -
D-Chiro-Inositol:Nad+ Oxidoreductase | (+)-chiro-inositol + NAD <-> (2R,3R,4S,5S,6R)-2,3,4,5,6-pentahydroxycyclohexanone + NADH + H+ | cytosol | 1.1.1.18, 1.1.1.369 | aro:B0909_16150 | -